# Carbon fixation in photosynthetic organisms - Thermoanaerobacter sp. RKWS2
KEGG pathway thez00710
Organism: Thermoanaerobacter sp. RKWS2 (Prokaryotes > Bacteria > Clostridia > Thermoanaerobacter)
Projected from a reference pathway through KEGG orthologs, so not all of it need apply to this organism.
Only part of this genome's gene assignments is listed here.
Class: Metabolism > Energy metabolism

[Reactions]
  3-Phospho-D-glyceroyl phosphate => D-Glyceraldehyde 3-phosphate. D-Glyceraldehyde 3-phosphate + Orthophosphate + NAD+ <=> 3-Phospho-D-glyceroyl phosphate + NADH + H+ (R01061, EC 1.2.1.12). Catalysed by glyceraldehyde 3-phosphate dehydrogenase (phosphorylating): gap (OEI98_001960).
  D-Glyceraldehyde 3-phosphate <=> Glycerone phosphate (R01015, EC 5.3.1.1). Catalysed by triosephosphate isomerase (TIM): tpiA (OEI98_001958).
  D-Ribose 5-phosphate <=> D-Ribulose 5-phosphate (R01056, EC 5.3.1.6). Catalysed by ribose 5-phosphate isomerase B: rpiB (OEI98_000167), rpiB (OEI98_000209), rpiB (OEI98_001999).
  D-Xylulose 5-phosphate => D-Ribulose 5-phosphate. D-Ribulose 5-phosphate <=> D-Xylulose 5-phosphate (R01529, EC 5.1.3.1). Catalysed by ribulose-phosphate 3-epimerase: rpe (OEI98_000210), rpe (OEI98_000212), rpe (OEI98_001701).
  Pyruvate => Phosphoenolpyruvate. ATP + Pyruvate + Orthophosphate <=> AMP + Phosphoenolpyruvate + Diphosphate (R00206, EC 2.7.9.1). Catalysed by pyruvate, orthophosphate dikinase: ppdK (OEI98_001074).
  Oxaloacetate => Phosphoenolpyruvate. ATP + Oxaloacetate <=> ADP + Phosphoenolpyruvate + CO2 (R00341, EC 4.1.1.49). Catalysed by phosphoenolpyruvate carboxykinase (ATP): pckA (OEI98_002009).
